A KEGG organism pathway
Organism: Cereibacter sphaeroides 2.4.1 (Prokaryotes > Bacteria > Alphaproteobacteria > Cereibacter) (part 2 of 9)
Genes are placed on KEGG's reference pathway by orthology. The organism may not use every step.

[Reaction sequence 7]
Step 4: 5-(5-Phospho-D-ribosylaminoformimino)-1-(5-phosphoribosyl)-imidazole-4-carboxamide <=> N-(5'-Phospho-D-1'-ribulosylformimino)-5-amino-1-(5''-phospho-D-ribosyl)-4-imidazolecarboxamide (R04640, EC 5.3.1.16). Catalysed by phosphoribosylformimino-5-aminoimidazole carboxamide ribotide isomerase: hisA (RSP_2243).
Step 5: N-(5'-Phospho-D-1'-ribulosylformimino)-5-amino-1-(5''-phospho-D-ribosyl)-4-imidazolecarboxamide <=> D-erythro-1-(Imidazol-4-yl)glycerol 3-phosphate. N-(5'-Phospho-D-1'-ribulosylformimino)-5-amino-1-(5''-phospho-D-ribosyl)-4-imidazolecarboxamide + L-Glutamine <=> D-erythro-1-(Imidazol-4-yl)glycerol 3-phosphate + 1-(5'-Phosphoribosyl)-5-amino-4-imidazolecarboxamide + L-Glutamate (R04558, EC 4.3.2.10). Catalysed by imidazole glycerol-phosphate synthase subunit HisF: hisF (RSP_2242); imidazole glycerol-phosphate synthase subunit HisH: hisH (RSP_2245).
Step 6: D-erythro-1-(Imidazol-4-yl)glycerol 3-phosphate <=> 3-(Imidazol-4-yl)-2-oxopropyl phosphate. D-erythro-1-(Imidazol-4-yl)glycerol 3-phosphate <=> 3-(Imidazol-4-yl)-2-oxopropyl phosphate + H2O (R03457, EC 4.2.1.19). Catalysed by imidazoleglycerol-phosphate dehydratase: hisB (RSP_2246).
Step 7: 3-(Imidazol-4-yl)-2-oxopropyl phosphate <=> L-Histidinol phosphate. L-Histidinol phosphate + 2-Oxoglutarate <=> 3-(Imidazol-4-yl)-2-oxopropyl phosphate + L-Glutamate (R03243, EC 2.6.1.9). Catalysed by histidinol-phosphate aminotransferase: RSP_1984, RSP_2284.
Step 8: L-Histidinol phosphate <=> L-Histidinol. L-Histidinol phosphate + H2O <=> L-Histidinol + Orthophosphate (R03013, EC 3.1.3.15). Catalysed by histidinol-phosphatase: RSP_1450.
Step 9: L-Histidinol <=> L-Histidinal. L-Histidinol + NAD+ <=> L-Histidinal + NADH + H+ (R03012, EC 1.1.1.23). Catalysed by histidinol dehydrogenase: hisD1 (RSP_0632), hisD (RSP_2155).
Step 10: L-Histidinal <=> L-Histidine. L-Histidinal + H2O + NAD+ <=> L-Histidine + NADH + H+ (R01163, EC 1.1.1.23). Catalysed by histidinol dehydrogenase: hisD1, hisD.

[Reaction sequence 8]
Step 1: alpha-D-Glucose <=> alpha-D-Glucose 6-phosphate. ATP + alpha-D-Glucose <=> ADP + alpha-D-Glucose 6-phosphate (R01786, EC 2.7.1.2). Catalysed by glucokinase: glk (RSP_2875).
Step 2: alpha-D-Glucose 6-phosphate <=> D-Fructose 6-phosphate (R13199, EC 5.3.1.9). Catalysed by glucose-6-phosphate isomerase: pgi (RSP_2736).
Step 3: D-Fructose 6-phosphate <=> D-Fructose 1,6-bisphosphate. ATP + D-Fructose 6-phosphate <=> ADP + D-Fructose 1,6-bisphosphate (R00756, EC 2.7.1.11). Catalysed by 6-phosphofructokinase 2: pfkB (RSP_2334).
Step 4: D-Fructose 1,6-bisphosphate <=> Glycerone phosphate + D-Glyceraldehyde 3-phosphate. Reaction R01068 (cfxA, cfxB, fbaB), as in step 5 of reaction sequence 3.
Step 5: Glycerone phosphate <=> D-Glyceraldehyde 3-phosphate. Reaction R01015 (cbbJ), as in step 4 of reaction sequence 3.
Step 6: D-Glyceraldehyde 3-phosphate <=> 3-Phospho-D-glyceroyl phosphate. Reaction R01061 (gapB), as in step 3 of reaction sequence 3.
Step 7: 3-Phospho-D-glyceroyl phosphate <=> 3-Phospho-D-glycerate. Reaction R01512 (pgk), as in step 2 of reaction sequence 3.
Step 8: 3-Phospho-D-glycerate <=> 2-Phospho-D-glycerate. 2-Phospho-D-glycerate <=> 3-Phospho-D-glycerate (R01518, EC 5.4.2.12). Catalysed by 2,3-bisphosphoglycerate-independent phosphoglycerate mutase: gpmI (RSP_0934).
Step 9: 2-Phospho-D-glycerate <=> Phosphoenolpyruvate. 2-Phospho-D-glycerate <=> Phosphoenolpyruvate + H2O (R00658, EC 4.2.1.11). Catalysed by enolase 1/2/3: eno (RSP_2491).
Step 10: Phosphoenolpyruvate <=> Pyruvate. ATP + Pyruvate <=> ADP + Phosphoenolpyruvate (R00200, EC 2.7.1.40). Catalysed by pyruvate kinase: pykA (RSP_1766), RSP_1848.

[Reaction sequence 9]
Step 1: L-Aspartate <=> 4-Phospho-L-aspartate. ATP + L-Aspartate <=> ADP + 4-Phospho-L-aspartate (R00480, EC 2.7.2.4). Catalysed by aspartate kinase: RSP_1849.
Step 2: 4-Phospho-L-aspartate <=> L-Aspartate 4-semialdehyde. L-Aspartate 4-semialdehyde + Orthophosphate + NADP+ <=> 4-Phospho-L-aspartate + NADPH + H+ (R02291, EC 1.2.1.11). Catalysed by aspartate-semialdehyde dehydrogenase: asd (RSP_1376).
Step 3: L-Aspartate 4-semialdehyde <=> (2S,4S)-4-Hydroxy-2,3,4,5-tetrahydrodipicolinate. L-Aspartate 4-semialdehyde + Pyruvate <=> (2S,4S)-4-Hydroxy-2,3,4,5-tetrahydrodipicolinate + H2O (R10147, EC 4.3.3.7). Catalysed by 4-hydroxy-tetrahydrodipicolinate synthase: dapA (RSP_0882), dapA (RSP_3408), RSP_3456, RSP_4002.
Step 4: (2S,4S)-4-Hydroxy-2,3,4,5-tetrahydrodipicolinate <=> 2,3,4,5-Tetrahydrodipicolinate. 2,3,4,5-Tetrahydrodipicolinate + NAD+ + H2O <=> (2S,4S)-4-Hydroxy-2,3,4,5-tetrahydrodipicolinate + NADH + H+ (R04198, EC 1.17.1.8). Catalysed by 4-hydroxy-tetrahydrodipicolinate reductase: DapB (RSP_1105). Alternatively: 2,3,4,5-Tetrahydrodipicolinate + NADP+ + H2O <=> (2S,4S)-4-Hydroxy-2,3,4,5-tetrahydrodipicolinate + NADPH + H+ (R04199, EC 1.17.1.8). Catalysed by 4-hydroxy-tetrahydrodipicolinate reductase: DapB.
Step 5: 2,3,4,5-Tetrahydrodipicolinate <=> N-Succinyl-2-L-amino-6-oxoheptanedioate. Succinyl-CoA + 2,3,4,5-Tetrahydrodipicolinate + H2O <=> CoA + N-Succinyl-2-L-amino-6-oxoheptanedioate (R04365, EC 2.3.1.117). Catalysed by 2,3,4,5-tetrahydropyridine-2,6-dicarboxylate N-succinyltransferase: dapD (RSP_1131).
Step 6: N-Succinyl-2-L-amino-6-oxoheptanedioate <=> N-Succinyl-LL-2,6-diaminoheptanedioate. N-Succinyl-LL-2,6-diaminoheptanedioate + 2-Oxoglutarate <=> N-Succinyl-2-L-amino-6-oxoheptanedioate + L-Glutamate (R04475, EC 2.6.1.17). Catalysed by acetylornithine/N-succinyldiaminopimelate aminotransferase: argD (RSP_2008).
Step 7: N-Succinyl-LL-2,6-diaminoheptanedioate <=> LL-2,6-Diaminoheptanedioate. N-Succinyl-LL-2,6-diaminoheptanedioate + H2O <=> Succinate + LL-2,6-Diaminoheptanedioate (R02734, EC 3.5.1.18). Catalysed by succinyl-diaminopimelate desuccinylase: dapE (RSP_1128), RSP_1758, argE (RSP_3695).
Step 8: LL-2,6-Diaminoheptanedioate <=> meso-2,6-Diaminoheptanedioate (R02735, EC 5.1.1.7). Catalysed by diaminopimelate epimerase: dapF (RSP_0936).
Step 9: meso-2,6-Diaminoheptanedioate <=> L-Lysine. meso-2,6-Diaminoheptanedioate <=> L-Lysine + CO2 (R00451, EC 4.1.1.20). Catalysed by diaminopimelate decarboxylase: lysA (RSP_0729).

[Reaction sequence 10]
Step 1: D-Glyceraldehyde 3-phosphate + Pyruvate <=> 1-Deoxy-D-xylulose 5-phosphate. Pyruvate + D-Glyceraldehyde 3-phosphate <=> 1-Deoxy-D-xylulose 5-phosphate + CO2 (R05636, EC 2.2.1.7). Catalysed by 1-deoxy-D-xylulose-5-phosphate synthase: dxsA (RSP_0254), Dxs (RSP_1134).
Step 2: 1-Deoxy-D-xylulose 5-phosphate <=> 2-C-Methyl-D-erythritol 4-phosphate. 2-C-Methyl-D-erythritol 4-phosphate + NADP+ <=> 1-Deoxy-D-xylulose 5-phosphate + NADPH + H+ (R05688, EC 1.1.1.267). Catalysed by 1-deoxy-D-xylulose-5-phosphate reductoisomerase: dxr (RSP_2709).
Step 3: 2-C-Methyl-D-erythritol 4-phosphate <=> 4-(Cytidine 5'-diphospho)-2-C-methyl-D-erythritol. 2-C-Methyl-D-erythritol 4-phosphate + CTP <=> 4-(Cytidine 5'-diphospho)-2-C-methyl-D-erythritol + Diphosphate (R05633, EC 2.7.7.60). Catalysed by 2-C-methyl-D-erythritol 4-phosphate cytidylyltransferase: ispD (RSP_2835).
Step 4: 4-(Cytidine 5'-diphospho)-2-C-methyl-D-erythritol <=> 2-Phospho-4-(cytidine 5'-diphospho)-2-C-methyl-D-erythritol. 4-(Cytidine 5'-diphospho)-2-C-methyl-D-erythritol + ATP <=> 2-Phospho-4-(cytidine 5'-diphospho)-2-C-methyl-D-erythritol + ADP (R05634, EC 2.7.1.148). Catalysed by 4-diphosphocytidyl-2-C-methyl-D-erythritol kinase: ispE (RSP_1779).
Step 5: 2-Phospho-4-(cytidine 5'-diphospho)-2-C-methyl-D-erythritol <=> 2-C-Methyl-D-erythritol 2,4-cyclodiphosphate. 2-Phospho-4-(cytidine 5'-diphospho)-2-C-methyl-D-erythritol <=> 2-C-Methyl-D-erythritol 2,4-cyclodiphosphate + CMP (R05637, EC 4.6.1.12). Catalysed by 2-C-methyl-D-erythritol 2,4-cyclodiphosphate synthase: ispF (RSP_6071).
Step 6: 2-C-Methyl-D-erythritol 2,4-cyclodiphosphate <=> 1-Hydroxy-2-methyl-2-butenyl 4-diphosphate. 2-C-Methyl-D-erythritol 2,4-cyclodiphosphate + 2 Reduced ferredoxin <=> 1-Hydroxy-2-methyl-2-butenyl 4-diphosphate + H2O + 2 Oxidized ferredoxin (R08689, EC 1.17.7.1). Catalysed by (E)-4-hydroxy-3-methylbut-2-enyl-diphosphate synthase: gcpE (RSP_2982). Alternatively: 1-Hydroxy-2-methyl-2-butenyl 4-diphosphate + H2O + Oxidized flavodoxin <=> 2-C-Methyl-D-erythritol 2,4-cyclodiphosphate + Reduced flavodoxin (R10859, EC 1.17.7.3). Catalysed by (E)-4-hydroxy-3-methylbut-2-enyl-diphosphate synthase: gcpE.
Step 7: 1-Hydroxy-2-methyl-2-butenyl 4-diphosphate <=> Isopentenyl diphosphate. 1-Hydroxy-2-methyl-2-butenyl 4-diphosphate + 2 Reduced ferredoxin + 2 H+ <=> Isopentenyl diphosphate + 2 Oxidized ferredoxin + H2O (R05884, EC 1.17.7.4). Catalysed by 4-hydroxy-3-methylbut-2-en-1-yl diphosphate reductase: LytB (RSP_1666).
Step 8: Isopentenyl diphosphate <=> Dimethylallyl diphosphate (R01123, EC 5.3.3.2). Catalysed by isopentenyl-diphosphate Delta-isomerase: RSP_0276.

[Reaction sequence 11 (genes listed for only part of it)]
Step 1: L-Aspartate <=> 4-Phospho-L-aspartate. Reaction R00480 (RSP_1849), as in step 1 of reaction sequence 9.
Step 2: 4-Phospho-L-aspartate <=> L-Aspartate 4-semialdehyde. Reaction R02291 (asd), as in step 2 of reaction sequence 9.
Step 3: L-Aspartate 4-semialdehyde <=> L-Homoserine. L-Homoserine + NAD+ <=> L-Aspartate 4-semialdehyde + NADH + H+ (R01773, EC 1.1.1.3). Catalysed by homoserine dehydrogenase: RSP_0403. Alternatively: L-Homoserine + NADP+ <=> L-Aspartate 4-semialdehyde + NADPH + H+ (R01775, EC 1.1.1.3). Catalysed by homoserine dehydrogenase: RSP_0403.
Step 4: L-Homoserine <=> O-Succinyl-L-homoserine. Succinyl-CoA + L-Homoserine <=> CoA + O-Succinyl-L-homoserine (R01777, EC 2.3.1.46). Catalysed by homoserine O-succinyltransferase/O-acetyltransferase: RSP_0010.
Step 5: O-Succinyl-L-homoserine <=> L-Cystathionine. O-Succinyl-L-homoserine + L-Cysteine <=> L-Cystathionine + Succinate (R03260, EC 2.5.1.48). Catalysed by cystathionine gamma-synthase: RSP_2917.
Step 6: From the product of step 3: L-Homoserine <=> O-Phospho-L-homoserine. Reaction R01771. No gene is listed for this step.
Step 7: O-Phospho-L-homoserine <=> L-Cystathionine. Reaction R13363. No gene is listed for this step.
Step 8: L-Cystathionine <=> L-Homocysteine. L-Cystathionine + H2O <=> L-Homocysteine + Ammonia + Pyruvate (R01286, EC 4.4.1.13). Catalysed by cysteine-S-conjugate beta-lyase: patB (RSP_0871).
Step 9: L-Homocysteine <=> L-Methionine. 5-Methyltetrahydrofolate + L-Homocysteine <=> Tetrahydrofolate + L-Methionine (R00946, EC 2.1.1.13). Catalysed by 5-methyltetrahydrofolate--homocysteine methyltransferase: RSP_2124, RSP_2768, RSP_3346, RSP_3347.

[Reaction sequence 12]
Step 1: Phosphoenolpyruvate + D-Erythrose 4-phosphate <=> 2-Dehydro-3-deoxy-D-arabino-heptonate 7-phosphate. Phosphoenolpyruvate + D-Erythrose 4-phosphate + H2O <=> 2-Dehydro-3-deoxy-D-arabino-heptonate 7-phosphate + Orthophosphate (R01826, EC 2.5.1.54). Catalysed by 3-deoxy-7-phosphoheptulonate synthase: RSP_2921.
Step 2: 2-Dehydro-3-deoxy-D-arabino-heptonate 7-phosphate <=> 3-Dehydroquinate. 2-Dehydro-3-deoxy-D-arabino-heptonate 7-phosphate <=> 3-Dehydroquinate + Orthophosphate (R03083, EC 4.2.3.4). Catalysed by 3-dehydroquinate synthase: aroB (RSP_2818).
Step 3: 3-Dehydroquinate <=> 3-Dehydroshikimate. 3-Dehydroquinate <=> 3-Dehydroshikimate + H2O (R03084, EC 4.2.1.10). Catalysed by 3-dehydroquinate dehydratase II: aroQ (RSP_3376).
Step 4: 3-Dehydroshikimate <=> Shikimate. Shikimate + NADP+ <=> 3-Dehydroshikimate + NADPH + H+ (R02413, EC 1.1.1.25). Catalysed by shikimate dehydrogenase: aroE (RSP_1234).
Step 5: Shikimate <=> Shikimate 3-phosphate. ATP + Shikimate <=> ADP + Shikimate 3-phosphate (R02412, EC 2.7.1.71). Catalysed by shikimate kinase: aroK (RSP_2817).
Step 6: Shikimate 3-phosphate <=> 5-O-(1-Carboxyvinyl)-3-phosphoshikimate. Phosphoenolpyruvate + Shikimate 3-phosphate <=> Orthophosphate + 5-O-(1-Carboxyvinyl)-3-phosphoshikimate (R03460, EC 2.5.1.19). Catalysed by 3-phosphoshikimate 1-carboxyvinyltransferase: aroA (RSP_3592).
Step 7: 5-O-(1-Carboxyvinyl)-3-phosphoshikimate <=> Chorismate. 5-O-(1-Carboxyvinyl)-3-phosphoshikimate <=> Chorismate + Orthophosphate (R01714, EC 4.2.3.5). Catalysed by chorismate synthase: aroC (RSP_1389).

[Reaction sequence 13]
Step 1: D-Fructose 6-phosphate <=> D-Glucosamine 6-phosphate. L-Glutamine + D-Fructose 6-phosphate <=> L-Glutamate + D-Glucosamine 6-phosphate (R00768, EC 2.6.1.16). Catalysed by glutamine---fructose-6-phosphate transaminase (isomerizing): RSP_1447, glmS (RSP_2502).
Step 2: D-Glucosamine 6-phosphate <=> alpha-D-Glucosamine 1-phosphate. alpha-D-Glucosamine 1-phosphate <=> D-Glucosamine 6-phosphate (R02060, EC 5.4.2.10). Catalysed by phosphoglucosamine mutase: RSP_1863.
Step 3: alpha-D-Glucosamine 1-phosphate <=> N-Acetyl-alpha-D-glucosamine 1-phosphate. Acetyl-CoA + alpha-D-Glucosamine 1-phosphate <=> CoA + N-Acetyl-alpha-D-glucosamine 1-phosphate (R05332, EC 2.3.1.157). Catalysed by bifunctional UDP-N-acetylglucosamine pyrophosphorylase / glucosamine-1-phosphate N-acetyltransferase: glmU (RSP_2503).
Step 4: N-Acetyl-alpha-D-glucosamine 1-phosphate <=> UDP-N-acetyl-alpha-D-glucosamine. UTP + N-Acetyl-alpha-D-glucosamine 1-phosphate <=> Diphosphate + UDP-N-acetyl-alpha-D-glucosamine (R00416, EC 2.7.7.23). Catalysed by bifunctional UDP-N-acetylglucosamine pyrophosphorylase / glucosamine-1-phosphate N-acetyltransferase: glmU.
Step 5: UDP-N-acetyl-alpha-D-glucosamine <=> UDP-N-acetyl-3-(1-carboxyvinyl)-D-glucosamine. Phosphoenolpyruvate + UDP-N-acetyl-alpha-D-glucosamine <=> UDP-N-acetyl-3-(1-carboxyvinyl)-D-glucosamine + Orthophosphate (R00660, EC 2.5.1.7). Catalysed by UDP-N-acetylglucosamine 1-carboxyvinyltransferase: RSP_0633.
Step 6: UDP-N-acetyl-3-(1-carboxyvinyl)-D-glucosamine <=> UDP-N-acetylmuramate. UDP-N-acetylmuramate + NAD+ <=> UDP-N-acetyl-3-(1-carboxyvinyl)-D-glucosamine + NADH + H+ (R03191, EC 1.3.1.98). Catalysed by UDP-N-acetylmuramate dehydrogenase: murB (RSP_2110). Alternatively: UDP-N-acetylmuramate + NADP+ <=> UDP-N-acetyl-3-(1-carboxyvinyl)-D-glucosamine + NADPH + H+ (R03192, EC 1.3.1.98). Catalysed by UDP-N-acetylmuramate dehydrogenase: murB.

[Reaction sequence 14]
Step 1: Chorismate <=> Anthranilate. Chorismate + Ammonia <=> Anthranilate + Pyruvate + H2O (R00985, EC 4.1.3.27). Catalysed by anthranilate synthase component I: trpE (RSP_2004); anthranilate synthase component II: trpG (RSP_2002). Alternatively: Chorismate + L-Glutamine <=> Anthranilate + Pyruvate + L-Glutamate (R00986, EC 4.1.3.27). Catalysed by anthranilate synthase component I: trpE; anthranilate synthase component II: trpG.
Step 2: Anthranilate <=> N-(5-Phospho-D-ribosyl)anthranilate. N-(5-Phospho-D-ribosyl)anthranilate + Diphosphate <=> Anthranilate + 5-Phospho-alpha-D-ribose 1-diphosphate (R01073, EC 2.4.2.18). Catalysed by anthranilate phosphoribosyltransferase: trpD (RSP_2001).
Step 3: N-(5-Phospho-D-ribosyl)anthranilate <=> 1-(2-Carboxyphenylamino)-1-deoxy-D-ribulose 5-phosphate (R03509, EC 5.3.1.24). Catalysed by phosphoribosylanthranilate isomerase: RSP_3587.
Step 4: 1-(2-Carboxyphenylamino)-1-deoxy-D-ribulose 5-phosphate <=> Indoleglycerol phosphate. 1-(2-Carboxyphenylamino)-1-deoxy-D-ribulose 5-phosphate <=> Indoleglycerol phosphate + CO2 + H2O (R03508, EC 4.1.1.48). Catalysed by indole-3-glycerol phosphate synthase: trpC (RSP_6214).
Step 5: Indoleglycerol phosphate <=> L-Tryptophan. L-Serine + Indoleglycerol phosphate <=> L-Tryptophan + D-Glyceraldehyde 3-phosphate + H2O (R02722, EC 4.2.1.20). Catalysed by tryptophan synthase alpha chain: trpA (RSP_0831); tryptophan synthase beta chain: trpB (RSP_1513), RSP_3585.

[Reaction sequence 15]
Step 1: L-Glutamate <=> N-Acetyl-L-glutamate. Acetyl-CoA + L-Glutamate <=> CoA + N-Acetyl-L-glutamate (R00259, EC 2.3.1.1). Catalysed by glutamate N-acetyltransferase / amino-acid N-acetyltransferase: argJ (RSP_1167).
Step 2: N-Acetyl-L-glutamate <=> N-Acetyl-L-glutamate 5-phosphate. ATP + N-Acetyl-L-glutamate <=> ADP + N-Acetyl-L-glutamate 5-phosphate (R02649, EC 2.7.2.8). Catalysed by acetylglutamate kinase: argB (RSP_1068).
Step 3: N-Acetyl-L-glutamate 5-phosphate <=> N-Acetyl-L-glutamate 5-semialdehyde. N-Acetyl-L-glutamate 5-semialdehyde + Orthophosphate + NADP+ <=> N-Acetyl-L-glutamate 5-phosphate + NADPH + H+ (R03443, EC 1.2.1.38). Catalysed by N-acetyl-gamma-glutamyl-phosphate reductase: argC (RSP_2946).
Step 4: N-Acetyl-L-glutamate 5-semialdehyde <=> N-Acetylornithine. N-Acetylornithine + 2-Oxoglutarate <=> N-Acetyl-L-glutamate 5-semialdehyde + L-Glutamate (R02283, EC 2.6.1.11). Catalysed by acetylornithine/N-succinyldiaminopimelate aminotransferase: argD.
Step 5: N-Acetylornithine <=> L-Ornithine. N-Acetylornithine + H2O <=> Acetate + L-Ornithine (R00669, EC 3.5.1.16). Catalysed by acetylornithine deacetylase: argE (RSP_0237). Alternatively: N-Acetylornithine + L-Glutamate <=> L-Ornithine + N-Acetyl-L-glutamate (R02282, EC 2.3.1.35). Catalysed by glutamate N-acetyltransferase / amino-acid N-acetyltransferase: argJ.

[Reaction sequence 16]
Step 1: Uracil <=> 5,6-Dihydrouracil. 5,6-Dihydrouracil + NAD+ <=> Uracil + NADH + H+ (R00977, EC 1.3.1.1). Catalysed by dihydropyrimidine dehydrogenase (NAD+) subunit PreT: RSP_0189; dihydropyrimidine dehydrogenase (NAD+) subunit PreA: RSP_0187.
Step 2: 5,6-Dihydrouracil <=> 3-Ureidopropionate. 5,6-Dihydrouracil + H2O <=> 3-Ureidopropionate (R02269, EC 3.5.2.2). Catalysed by dihydropyrimidinase: dht (RSP_0183), RSP_3462.
Step 3: 3-Ureidopropionate <=> beta-Alanine. 3-Ureidopropionate + H2O <=> beta-Alanine + CO2 + Ammonia (R00905, EC 3.5.1.6). Catalysed by beta-ureidopropionase / N-carbamoyl-L-amino-acid hydrolase: RSP_0184, RSP_3446.
Step 4: New starting compound: Thymine <=> (R)-5,6-Dihydrothymine. (R)-5,6-Dihydrothymine + NAD+ <=> Thymine + NADH + H+ (R11026, EC 1.3.1.1). Catalysed by dihydropyrimidine dehydrogenase (NAD+) subunit PreT: RSP_0189; dihydropyrimidine dehydrogenase (NAD+) subunit PreA: RSP_0187.
Step 5: (R)-5,6-Dihydrothymine <=> (R)-3-Ureidoisobutyrate. (R)-5,6-Dihydrothymine + H2O <=> (R)-3-Ureidoisobutyrate (R03055, EC 3.5.2.2). Catalysed by dihydropyrimidinase: dht, RSP_3462.
Step 6: (R)-3-Ureidoisobutyrate <=> (R)-3-Amino-2-methylpropanoate. (R)-3-Ureidoisobutyrate + H2O <=> (R)-3-Amino-2-methylpropanoate + CO2 + Ammonia (R04666, EC 3.5.1.6). Catalysed by beta-ureidopropionase / N-carbamoyl-L-amino-acid hydrolase: RSP_0184, RSP_3446.

[Reaction sequence 17 (genes listed for only part of it)]
Step 1: Geranylgeranyl diphosphate <=> Prephytoene diphosphate. 2 Geranylgeranyl diphosphate <=> Diphosphate + Prephytoene diphosphate (R02065, EC 2.5.1.32). Catalysed by 15-cis-phytoene synthase: crtB (RSP_0270).
Step 2: Prephytoene diphosphate <=> 15-cis-Phytoene. Prephytoene diphosphate <=> Diphosphate + 15-cis-Phytoene (R04218, EC 2.5.1.32). Catalysed by 15-cis-phytoene synthase: crtB.
Step 3: 15-cis-Phytoene <=> 15,9'-dicis-Phytofluene. Reaction R09653. No gene is listed for this step.
Step 4: 15,9'-dicis-Phytofluene <=> 9,15,9'-tricis-zeta-Carotene. Reaction R09654. No gene is listed for this step.
Step 5: 9,15,9'-tricis-zeta-Carotene <=> 9,9'-dicis-zeta-Carotene. Reaction R09655. No gene is listed for this step.
Step 6: 9,9'-dicis-zeta-Carotene <=> 7,9,9'-tricis-Neurosporene. Reaction R09656. No gene is listed for this step.
Step 7: 7,9,9'-tricis-Neurosporene <=> 7,9,7',9'-tetracis-Lycopene. Reaction R09658. No gene is listed for this step.
Step 8: 7,9,7',9'-tetracis-Lycopene <=> Lycopene. Reaction R07512. No gene is listed for this step.
Step 9: From the product of step 2: 15-cis-Phytoene <=> all-trans-Phytofluene. 15-cis-Phytoene + Acceptor <=> all-trans-Phytofluene + Reduced acceptor (R09692, EC 1.3.99.28, 1.3.99.29, 1.3.99.31). Catalysed by phytoene desaturase: crtI (RSP_0271).
Step 10: all-trans-Phytofluene <=> all-trans-zeta-Carotene. all-trans-Phytofluene + Acceptor <=> all-trans-zeta-Carotene + Reduced acceptor (R04787, EC 1.3.99.28, 1.3.99.29, 1.3.99.31). Catalysed by phytoene desaturase: crtI.
Step 11: all-trans-zeta-Carotene <=> all-trans-Neurosporene. all-trans-zeta-Carotene + Reduced acceptor + Oxygen <=> all-trans-Neurosporene + 2 H2O + Acceptor (R04798, EC 1.3.99.26, 1.3.99.28, 1.3.99.31). Catalysed by phytoene desaturase: crtI.
Step 12: all-trans-Neurosporene <=> Lycopene. all-trans-Neurosporene + Reduced acceptor + Oxygen <=> Lycopene + Acceptor + 2 H2O (R04800, EC 1.3.99.26, 1.3.99.31). Catalysed by phytoene desaturase: crtI.

[Reaction sequence 18]
Step 1: D-Glucose 1-phosphate <=> ADP-glucose. ATP + D-Glucose 1-phosphate <=> Diphosphate + ADP-glucose (R00948, EC 2.7.7.27). Catalysed by glucose-1-phosphate adenylyltransferase: glgC (RSP_2227), glgC1 (RSP_2886).
Step 2: ADP-glucose <=> Amylose. ADP-glucose + Amylose <=> ADP + Amylose (R02421, EC 2.4.1.21). Catalysed by starch synthase: glgA (RSP_2885).
Step 3: Amylose <=> Starch (R02110, EC 2.4.1.18). Catalysed by 1,4-alpha-glucan branching enzyme: glgB1 (RSP_2448).
Step 4: Starch <=> Maltodextrin. Starch + n H2O <=> (n+1) Maltodextrin (R11261, EC 3.2.1.68). Catalysed by isoamylase: glgX (RSP_2226), RSP_2449, glgX1 (RSP_2884).
Step 5: Maltodextrin <=> 1-alpha-D-[(1->4)-alpha-D-Glucosyl](n-1)-alpha-D-glucopyranoside (R01824, EC 5.4.99.15). Catalysed by (1->4)-alpha-D-glucan 1-alpha-D-glucosylmutase: RSP_2452.
Step 6: 1-alpha-D-[(1->4)-alpha-D-Glucosyl](n-1)-alpha-D-glucopyranoside <=> alpha,alpha-Trehalose. 1-alpha-D-[(1->4)-alpha-D-Glucosyl](n-1)-alpha-D-glucopyranoside + H2O <=> alpha,alpha-Trehalose + Maltodextrin (R11256, EC 3.2.1.141). Catalysed by maltooligosyltrehalose trehalohydrolase: RSP_2450.

[Reaction sequence 19 (genes listed for only part of it)]
Step 1: AMP <=> IMP. Reaction R00181. No gene is listed for this step.
Step 2: IMP <=> Inosine. IMP + H2O <=> Inosine + Orthophosphate (R01126, EC 3.1.3.5). Catalysed by 5'/3'-nucleotidase: surE (RSP_2545); 5'-nucleotidase / UDP-sugar diphosphatase: RSP_0955.
Step 3: From the substrate of step 1: AMP <=> Adenosine. AMP + H2O <=> Adenosine + Orthophosphate (R00183, EC 3.1.3.5). Catalysed by 5'/3'-nucleotidase: surE; 5'-nucleotidase / UDP-sugar diphosphatase: RSP_0955.
Step 4: Adenosine <=> Inosine. Adenosine + H2O <=> Inosine + Ammonia (R01560, EC 3.5.4.4). Catalysed by adenosine deaminase: add (RSP_1597); purine-nucleoside/S-methyl-5'-thioadenosine phosphorylase / adenosine deaminase: RSP_1578.
Step 5: Inosine <=> Hypoxanthine. Inosine + Orthophosphate <=> Hypoxanthine + alpha-D-Ribose 1-phosphate (R01863, EC 2.4.2.1). Catalysed by purine-nucleoside phosphorylase: deoD (RSP_2207); purine-nucleoside/S-methyl-5'-thioadenosine phosphorylase / adenosine deaminase: RSP_1578.
Step 6: Hypoxanthine <=> Xanthine. Hypoxanthine + NAD+ + H2O <=> Xanthine + NADH + H+ (R01768, EC 1.17.1.4). Catalysed by xanthine dehydrogenase YagR molybdenum-binding subunit: RSP_3206; xanthine dehydrogenase YagS FAD-binding subunit: RSP_3205; xanthine dehydrogenase small subunit: xdhA (RSP_3554); xanthine dehydrogenase large subunit: xdhB (RSP_3555); xanthine dehydrogenase YagT iron-sulfur-binding subunit: RSP_3204.
Step 7: Xanthine <=> Urate. Xanthine + NAD+ + H2O <=> Urate + NADH + H+ (R02103, EC 1.17.1.4). Catalysed by xanthine dehydrogenase YagR molybdenum-binding subunit: RSP_3206; xanthine dehydrogenase YagS FAD-binding subunit: RSP_3205; xanthine dehydrogenase small subunit: xdhA; xanthine dehydrogenase large subunit: xdhB; xanthine dehydrogenase YagT iron-sulfur-binding subunit: RSP_3204.

[Reaction sequence 20]
Step 1: Lycopene <=> 1-Hydroxy-1,2-dihydrolycopene. Lycopene + H2O <=> 1-Hydroxy-1,2-dihydrolycopene (R07519, EC 4.2.1.131). Catalysed by carotenoid 1,2-hydratase: crtC (RSP_0267).
Step 2: 1-Hydroxy-1,2-dihydrolycopene <=> 3,4-Dehydrorhodopin. 1-Hydroxy-1,2-dihydrolycopene + Acceptor <=> 3,4-Dehydrorhodopin + Reduced acceptor (R07520, EC 1.3.99.27). Catalysed by 1-hydroxycarotenoid 3,4-desaturase: crtD (RSP_0266).
Step 3: 3,4-Dehydrorhodopin <=> Anhydrorhodovibrin. 3,4-Dehydrorhodopin + S-Adenosyl-L-methionine <=> Anhydrorhodovibrin + S-Adenosyl-L-homocysteine (R07521, EC 2.1.1.210). Catalysed by demethylspheroidene O-methyltransferase: crtF (RSP_0264).
Step 4: Anhydrorhodovibrin <=> Rhodovibrin. Anhydrorhodovibrin + H2O <=> Rhodovibrin (R07522, EC 4.2.1.131). Catalysed by carotenoid 1,2-hydratase: crtC.
Step 5: Rhodovibrin <=> Hydroxyspirilloxanthin (R07523, EC 1.3.99.27). Catalysed by 1-hydroxycarotenoid 3,4-desaturase: crtD.
Step 6: Hydroxyspirilloxanthin <=> Spirilloxanthin. Hydroxyspirilloxanthin + S-Adenosyl-L-methionine <=> Spirilloxanthin + S-Adenosyl-L-homocysteine (R07524, EC 2.1.1.210). Catalysed by demethylspheroidene O-methyltransferase: crtF.

[Reaction sequence 21]
Step 1: IMP <=> Xanthosine 5'-phosphate. IMP + NAD+ + H2O <=> Xanthosine 5'-phosphate + NADH + H+ (R01130, EC 1.1.1.205). Catalysed by IMP dehydrogenase: RSP_2868.
Step 2: Xanthosine 5'-phosphate <=> GMP. ATP + Xanthosine 5'-phosphate + Ammonia <=> AMP + Diphosphate + GMP (R01230, EC 6.3.5.2). Catalysed by GMP synthase (glutamine-hydrolysing): guaA (RSP_0005). Alternatively: ATP + Xanthosine 5'-phosphate + L-Glutamine + H2O <=> AMP + Diphosphate + GMP + L-Glutamate (R01231, EC 6.3.5.2). Catalysed by GMP synthase (glutamine-hydrolysing): guaA.
Step 3: GMP <=> GDP. ATP + GMP <=> ADP + GDP (R00332, EC 2.7.4.8). Catalysed by guanylate kinase: RSP_2919.
Step 4: GDP <=> GTP. ATP + GDP <=> ADP + GTP (R00330, EC 2.7.4.6). Catalysed by nucleoside-diphosphate kinase: ndk (RSP_2894).

[Reaction sequence 22]
Step 1: UMP <=> UDP. ATP + UMP <=> ADP + UDP (R00158, EC 2.7.4.22). Catalysed by uridylate kinase: pyrH (RSP_2705).
Step 2: UDP <=> UTP. ATP + UDP <=> ADP + UTP (R00156, EC 2.7.4.6). Catalysed by nucleoside-diphosphate kinase: ndk.
Step 3: UTP <=> CTP. ATP + UTP + Ammonia <=> ADP + Orthophosphate + CTP (R00571, EC 6.3.4.2). Catalysed by CTP synthase: RSP_0368. Alternatively: ATP + UTP + L-Glutamine + H2O <=> ADP + Orthophosphate + CTP + L-Glutamate (R00573, EC 6.3.4.2). Catalysed by CTP synthase: RSP_0368.
Step 4: CTP <=> CDP. ATP + CDP <=> ADP + CTP (R00570, EC 2.7.4.6). Catalysed by nucleoside-diphosphate kinase: ndk.

[Reaction sequence 23]
Step 1: Pantothenate <=> D-4'-Phosphopantothenate. ATP + Pantothenate <=> ADP + D-4'-Phosphopantothenate (R03018, EC 2.7.1.33). Catalysed by type III pantothenate kinase: RSP_2533.
Step 2: D-4'-Phosphopantothenate <=> (R)-4'-Phosphopantothenoyl-L-cysteine. CTP + D-4'-Phosphopantothenate + L-Cysteine <=> CMP + Diphosphate + (R)-4'-Phosphopantothenoyl-L-cysteine (R04231, EC 6.3.2.5). Catalysed by phosphopantothenoylcysteine decarboxylase / phosphopantothenate---cysteine ligase: RSP_0599.
Step 3: (R)-4'-Phosphopantothenoyl-L-cysteine <=> Pantetheine 4'-phosphate. (R)-4'-Phosphopantothenoyl-L-cysteine <=> Pantetheine 4'-phosphate + CO2 (R03269, EC 4.1.1.36). Catalysed by phosphopantothenoylcysteine decarboxylase / phosphopantothenate---cysteine ligase: RSP_0599.
Step 4: Pantetheine 4'-phosphate <=> Dephospho-CoA. ATP + Pantetheine 4'-phosphate <=> Diphosphate + Dephospho-CoA (R03035, EC 2.7.7.3). Catalysed by pantetheine-phosphate adenylyltransferase: RSP_2960.
Step 5: Dephospho-CoA <=> CoA. ATP + Dephospho-CoA <=> ADP + CoA (R00130, EC 2.7.1.24). Catalysed by dephospho-CoA kinase: coaE (RSP_1235).

[Reaction sequence 24]
Step 1: GTP <=> (8S)-3',8-Cyclo-7,8-dihydroguanosine 5'-triphosphate. GTP + S-Adenosyl-L-methionine + Reduced acceptor <=> (8S)-3',8-Cyclo-7,8-dihydroguanosine 5'-triphosphate + 5'-Deoxyadenosine + L-Methionine + Acceptor (R09394, EC 4.1.99.22). Catalysed by GTP 3',8-cyclase: moaA (RSP_0235), moaA (RSP_3050).
Step 2: (8S)-3',8-Cyclo-7,8-dihydroguanosine 5'-triphosphate <=> Precursor Z. (8S)-3',8-Cyclo-7,8-dihydroguanosine 5'-triphosphate + H2O <=> Precursor Z + Diphosphate (R11372, EC 4.6.1.17). Catalysed by cyclic pyranopterin monophosphate synthase: RSP_2000.

Name of this pathway: Metabolic pathways - Cereibacter sphaeroides 2.4.1
KEGG pathway rsp01100
